model_updatedBiggDatabase (BioSystemsUM/bit-analysis): Transport (part 1 of 2)
Organism: an organism or community that the file does not name
215 reactions and 57 genes.
The model file names no subsystems; reactions are grouped by the subsystem or pathway that their identifiers have in BiGG, VMH, KEGG or MetaCyc, so a group may be only a fragment of its pathway.

1. atp c+h2o c+mg2 e→adp c+h c+mg2 c+pi c, EC 3.6.3.2
   mg2 e Magnesium [extracellular space] + atp c ATP C10H12N5O13P3 [cytosol] + h2o c H2O H2O [cytosol] -> mg2 c Magnesium [cytosol] + pi c Phosphate [cytosol] + adp c ADP C10H12N5O10P2 [cytosol] + h c H+ [cytosol]
   Genes: WP_014621434

2. h e+k e⇌h c+k c
   h e H+ [extracellular space] + k e Potassium [extracellular space] <-> h c H+ [cytosol] + k c Potassium [cytosol]
   Genes: WP_014621136

3. ala L e+h e⇌ala L c+h c
   h e H+ [extracellular space] + ala L e L-Alanine [extracellular space] <-> h c H+ [cytosol] + ala L c L-Alanine [cytosol]

4. ala L e+na1 e⇌ala L c+na1 c
   na1 e Sodium [extracellular space] + ala L e L-Alanine [extracellular space] <-> na1 c Sodium [cytosol] + ala L c L-Alanine [cytosol]
   Genes: WP_014621564

5. gly e+na1 e⇌gly c+na1 c
   na1 e Sodium [extracellular space] + gly e Glycine [extracellular space] <-> na1 c Sodium [cytosol] + gly c Glycine [cytosol]
   Genes: WP_014621564

6. gly e+h e⇌gly c+h c
   h e H+ [extracellular space] + gly e Glycine [extracellular space] <-> h c H+ [cytosol] + gly c Glycine [cytosol]
   Genes: WP_011680847 or WP_014608109 or WP_002951311

7. ac e+h e⇌ac c+h c
   ac e Acetate [extracellular space] + h e H+ [extracellular space] <-> ac c Acetate [cytosol] + h c H+ [cytosol]

8. h e+4hphac e⇌h c+4hphac c
   h e H+ [extracellular space] + 4hphac e 4-Hydroxyphenylacetate [extracellular space] <-> 4hphac c 4-Hydroxyphenylacetate [cytosol] + h c H+ [cytosol]

9. h e+ile L e⇌h c+ile L c
   h e H+ [extracellular space] + ile L e L-Isoleucine [extracellular space] <-> h c H+ [cytosol] + ile L c L-Isoleucine [cytosol]
   Genes: WP_014608489

10. glc D e+h e⇌glc D c+h c
   h e H+ [extracellular space] + glc D e D-Glucose [extracellular space] <-> h c H+ [cytosol] + glc D c D-Glucose [cytosol]

11. h e+so3 e⇌h c+so3 c
   so3 e Sulfite [extracellular space] + h e H+ [extracellular space] <-> h c H+ [cytosol] + so3 c Sulfite [cytosol]

12. h e+dma e⇌h c+dma c
   dma e Dimethylamine [extracellular space] + h e H+ [extracellular space] <-> dma c Dimethylamine [cytosol] + h c H+ [cytosol]
   Genes: WP_014608109

13. etha e+h e⇌etha c+h c
   h e H+ [extracellular space] + etha e Ethanolamine [extracellular space] <-> h c H+ [cytosol] + etha c Ethanolamine [cytosol]
   Genes: WP_014608109

14. h c+ind3ac c⇌h e+ind3ac e
   h c H+ [cytosol] + ind3ac c Indole 3 acetate C10H8NO2 [cytosol] <-> h e H+ [extracellular space] + ind3ac e Indole 3 acetate C10H8NO2 [extracellular space]

15. h e+ser D e→h c+ser D c
   h e H+ [extracellular space] + ser D e D-Serine [extracellular space] -> h c H+ [cytosol] + ser D c D-Serine [cytosol]
   Genes: WP_011680847 or WP_014608109 or WP_002951311

16. h e+citr L e⇌citr L c+h c
   h e H+ [extracellular space] + citr L e L-Citrulline [extracellular space] <-> h c H+ [cytosol] + citr L c L-Citrulline [cytosol]

17. ala D e+h e⇌ala D c+h c
   ala D e D-Alanine [extracellular space] + h e H+ [extracellular space] <-> h c H+ [cytosol] + ala D c D-Alanine [cytosol]
   Genes: WP_011680847 or WP_014608109 or WP_002951311

18. ala D c+ppeptido c→0.8ala D e+0.9208peptido c
   ppeptido c Ppeptido [cytosol] + ala D c D-Alanine [cytosol] -> 0.8 ala D e D-Alanine [extracellular space] + 0.9208 peptido c Peptido [cytosol]

19. h e+lys L e⇌h c+lys L c
   h e H+ [extracellular space] + lys L e L-Lysine [extracellular space] <-> h c H+ [cytosol] + lys L c L-Lysine [cytosol]
   Genes: WP_011680847 or WP_014608109

20. adp c+pi c+4.0h e⇌atp c+3.0h c+h2o c, EC 3.6.3.14
   pi c Phosphate [cytosol] + adp c ADP C10H12N5O10P2 [cytosol] + 4 h e H+ [extracellular space] <-> 3 h c H+ [cytosol] + atp c ATP C10H12N5O13P3 [cytosol] + h2o c H2O H2O [cytosol]

21. glu L e+h e⇌glu L c+h c
   glu L e L-Glutamate [extracellular space] + h e H+ [extracellular space] <-> h c H+ [cytosol] + glu L c L-Glutamate [cytosol]
   Genes: WP_014621156

22. glu L c⇌glu L r
   glu L c L-Glutamate [cytosol] <-> glu L r L-Glutamate [endoplasmic reticulum]

23. h e+pac e⇌h c+pac c
   h e H+ [extracellular space] + pac e Phenylacetic acid [extracellular space] <-> h c H+ [cytosol] + pac c Phenylacetic acid [cytosol]

24. h e+pnto R e⇌h c+pnto R c
   pnto R e (R)-Pantothenate [extracellular space] + h e H+ [extracellular space] <-> h c H+ [cytosol] + pnto R c (R)-Pantothenate [cytosol]

25. h e+fol e⇌h c+fol c
   fol e Folate [extracellular space] + h e H+ [extracellular space] <-> h c H+ [cytosol] + fol c Folate [cytosol]

26. lys L c+h e⇌h c+lys L e
   h e H+ [extracellular space] + lys L c L-Lysine [cytosol] <-> h c H+ [cytosol] + lys L e L-Lysine [extracellular space]
   Genes: WP_011226260

27. h e+4abz e⇌4abz c+h c
   h e H+ [extracellular space] + 4abz e 4-Aminobenzoate [extracellular space] <-> h c H+ [cytosol] + 4abz c 4-Aminobenzoate [cytosol]

28. cit e+h e⇌cit c+h c
   h e H+ [extracellular space] + cit e Citrate [extracellular space] <-> h c H+ [cytosol] + cit c Citrate [cytosol]

29. h e+pyr e⇌h c+pyr c
   h e H+ [extracellular space] + pyr e Pyruvate [extracellular space] <-> h c H+ [cytosol] + pyr c Pyruvate [cytosol]

30. h e+alac S e⇌alac S c+h c
   h e H+ [extracellular space] + alac S e (S)-2-Acetolactate [extracellular space] <-> h c H+ [cytosol] + alac S c (S)-2-Acetolactate [cytosol]

31. h e+val L e⇌h c+val L c
   h e H+ [extracellular space] + val L e L-Valine [extracellular space] <-> h c H+ [cytosol] + val L c L-Valine [cytosol]
   Genes: WP_014608489

32. cys L e+h e⇌cys L c+h c
   h e H+ [extracellular space] + cys L e L-Cysteine [extracellular space] <-> h c H+ [cytosol] + cys L c L-Cysteine [cytosol]

33. h e+mma e⇌h c+mma c
   mma e Methylamine [extracellular space] + h e H+ [extracellular space] <-> h c H+ [cytosol] + mma c Methylamine [cytosol]
   Genes: WP_014608109

34. h c+2.0cl e⇌2.0cl c+h e
   h c H+ [cytosol] + 2 cl e Chloride [extracellular space] <-> h e H+ [extracellular space] + 2 cl c Chloride [cytosol]

35. h e+ura e→h c+ura c
   ura e Uracil [extracellular space] + h e H+ [extracellular space] -> h c H+ [cytosol] + ura c Uracil [cytosol]
   Genes: WP_011680858

36. h e+actn R e⇌h c+actn R c
   actn R e R Acetoin C4H8O2 [extracellular space] + h e H+ [extracellular space] <-> actn R c R Acetoin C4H8O2 [cytosol] + h c H+ [cytosol]

37. h e+leu L e⇌h c+leu L c
   h e H+ [extracellular space] + leu L e L-Leucine [extracellular space] <-> h c H+ [cytosol] + leu L c L-Leucine [cytosol]
   Genes: WP_014608489

38. h e+phe L e→h c+phe L c
   h e H+ [extracellular space] + phe L e L-Phenylalanine [extracellular space] -> h c H+ [cytosol] + phe L c L-Phenylalanine [cytosol]

39. phe L e⇌phe L c
   phe L e L-Phenylalanine [extracellular space] <-> phe L c L-Phenylalanine [cytosol]

40. h e+his L e→h c+his L c
   h e H+ [extracellular space] + his L e L-Histidine [extracellular space] -> h c H+ [cytosol] + his L c L-Histidine [cytosol]

41. h e+mal D e→h c+mal D c
   h e H+ [extracellular space] + mal D e D-Malate [extracellular space] -> h c H+ [cytosol] + mal D c D-Malate [cytosol]

42. nadh c+nadp c+2.0h e→2.0h c+nad c+nadph c, EC 1.6.1.1
   nadh c Nicotinamide adenine dinucleotide - reduced [cytosol] + nadp c Nicotinamide adenine dinucleotide phosphate [cytosol] + 2 h e H+ [extracellular space] -> 2 h c H+ [cytosol] + nadph c Nicotinamide adenine dinucleotide phosphate - reduced [cytosol] + nad c Nicotinamide adenine dinucleotide [cytosol]
   Genes: WP_014621191 or WP_014608095

43. h e+thm e→h c+thm c
   h e H+ [extracellular space] + thm e Thiamin [extracellular space] -> h c H+ [cytosol] + thm c Thiamin [cytosol]

44. h e+met L e→h c+met L c
   h e H+ [extracellular space] + met L e L-Methionine [extracellular space] -> h c H+ [cytosol] + met L c L-Methionine [cytosol]

45. asp L e+h e→asp L c+h c
   h e H+ [extracellular space] + asp L e L-Aspartate [extracellular space] -> h c H+ [cytosol] + asp L c L-Aspartate [cytosol]

46. h e+2pg e→2pg c+h c
   h e H+ [extracellular space] + 2pg e D-Glycerate 2-phosphate [extracellular space] -> h c H+ [cytosol] + 2pg c D-Glycerate 2-phosphate [cytosol]

47. cytd e+h e→cytd c+h c
   h e H+ [extracellular space] + cytd e Cytidine [extracellular space] -> h c H+ [cytosol] + cytd c Cytidine [cytosol]

48. h e+mn2 e→h c+mn2 c
   h e H+ [extracellular space] + mn2 e Manganese [extracellular space] -> h c H+ [cytosol] + mn2 c Manganese [cytosol]
   Genes: WP_014621387

49. h e+icit e→h c+icit c
   icit e Isocitrate [extracellular space] + h e H+ [extracellular space] -> h c H+ [cytosol] + icit c Isocitrate [cytosol]

50. h e+uri e→h c+uri c
   h e H+ [extracellular space] + uri e Uridine [extracellular space] -> h c H+ [cytosol] + uri c Uridine [cytosol]

51. h e+ribflv e→h c+ribflv c
   h e H+ [extracellular space] + ribflv e Riboflavin C17H20N4O6 [extracellular space] -> h c H+ [cytosol] + ribflv c Riboflavin C17H20N4O6 [cytosol]

52. dgsn e+h e→dgsn c+h c
   dgsn e Deoxyguanosine [extracellular space] + h e H+ [extracellular space] -> h c H+ [cytosol] + dgsn c Deoxyguanosine [cytosol]

53. adn e+h e→adn c+h c
   h e H+ [extracellular space] + adn e Adenosine [extracellular space] -> h c H+ [cytosol] + adn c Adenosine [cytosol]

54. h e+ser L e→h c+ser L c
   h e H+ [extracellular space] + ser L e L-Serine [extracellular space] -> h c H+ [cytosol] + ser L c L-Serine [cytosol]
   Genes: WP_011680847 or WP_014608109 or WP_002951311

55. h e+trp L e→h c+trp L c
   h e H+ [extracellular space] + trp L e L-Tryptophan [extracellular space] -> h c H+ [cytosol] + trp L c L-Tryptophan [cytosol]
   Genes: WP_011680847 or WP_014608109 or WP_002951311

56. dad 2 e+h e→dad 2 c+h c
   h e H+ [extracellular space] + dad 2 e Deoxyadenosine [extracellular space] -> h c H+ [cytosol] + dad 2 c Deoxyadenosine [cytosol]

57. gln L e+h e→gln L c+h c
   h e H+ [extracellular space] + gln L e L-Glutamine [extracellular space] -> h c H+ [cytosol] + gln L c L-Glutamine [cytosol]

58. gln L e⇌gln L c
   gln L e L-Glutamine [extracellular space] <-> gln L c L-Glutamine [cytosol]

59. h e+malt e→h c+malt c
   h e H+ [extracellular space] + malt e Maltose C12H22O11 [extracellular space] -> h c H+ [cytosol] + malt c Maltose C12H22O11 [cytosol]

60. h e+xan e→h c+xan c
   h e H+ [extracellular space] + xan e Xanthine [extracellular space] -> h c H+ [cytosol] + xan c Xanthine [cytosol]
   Genes: WP_011680858

61. h e+glcn D e→h c+glcn D c
   h e H+ [extracellular space] + glcn__D_e_D Gluconate C6H11O7 [extracellular space] -> h c H+ [cytosol] + glcn__D_c_D Gluconate C6H11O7 [cytosol]

62. duri e+h e→duri c+h c
   h e H+ [extracellular space] + duri e Deoxyuridine [extracellular space] -> h c H+ [cytosol] + duri c Deoxyuridine [cytosol]

63. h e+thymd e→h c+thymd c
   thymd e Thymidine C10H14N2O5 [extracellular space] + h e H+ [extracellular space] -> thymd c Thymidine C10H14N2O5 [cytosol] + h c H+ [cytosol]

64. dcyt e+h e→dcyt c+h c
   h e H+ [extracellular space] + dcyt e Deoxycytidine [extracellular space] -> h c H+ [cytosol] + dcyt c Deoxycytidine [cytosol]

65. h e+3pg e→3pg c+h c
   h e H+ [extracellular space] + 3pg e 3-Phospho-D-glycerate [extracellular space] -> h c H+ [cytosol] + 3pg c 3-Phospho-D-glycerate [cytosol]

66. h e+k e→h c+k c
   h e H+ [extracellular space] + k e Potassium [extracellular space] -> h c H+ [cytosol] + k c Potassium [cytosol]

67. h e+ppa e→h c+ppa c
   h e H+ [extracellular space] + ppa e Propionate (n-C3:0) [extracellular space] -> h c H+ [cytosol] + ppa c Propionate (n-C3:0) [cytosol]

68. h e+tyr L e→h c+tyr L c
   h e H+ [extracellular space] + tyr L e L-Tyrosine [extracellular space] -> tyr L c L-Tyrosine [cytosol] + h c H+ [cytosol]
   Genes: WP_011680847 or WP_014608109 or WP_002951311

69. tyr L e⇌tyr L c
   tyr L e L-Tyrosine [extracellular space] <-> tyr L c L-Tyrosine [cytosol]

70. h e+glu D e→glu D c+h c
   h e H+ [extracellular space] + glu D e D-Glutamate [extracellular space] -> h c H+ [cytosol] + glu D c D-Glutamate [cytosol]

71. btn e+h e→btn c+h c
   btn e Biotin [extracellular space] + h e H+ [extracellular space] -> h c H+ [cytosol] + btn c Biotin [cytosol]
   Genes: WP_014608145

72. asn L e+h e→asn L c+h c
   asn L e L-Asparagine [extracellular space] + h e H+ [extracellular space] -> h c H+ [cytosol] + asn L c L-Asparagine [cytosol]

73. gsn e+h e→gsn c+h c
   h e H+ [extracellular space] + gsn e Guanosine [extracellular space] -> h c H+ [cytosol] + gsn c Guanosine [cytosol]

74. arg L e+h e→arg L c+h c
   arg L e L-Arginine [extracellular space] + h e H+ [extracellular space] -> h c H+ [cytosol] + arg L c L-Arginine [cytosol]
   Genes: WP_011680847 or WP_014608109 or WP_002951311

75. h e+tre e→h c+tre c
   tre e Trehalose [extracellular space] + h e H+ [extracellular space] -> h c H+ [cytosol] + tre c Trehalose [cytosol]

76. h e+thr L e→h c+thr L c
   thr L e L-Threonine [extracellular space] + h e H+ [extracellular space] -> thr L c L-Threonine [cytosol] + h c H+ [cytosol]

77. atp c+h2o c+lys L e→adp c+h c+lys L c+pi c, EC 3.6.3.21
   lys L e L-Lysine [extracellular space] + atp c ATP C10H12N5O13P3 [cytosol] + h2o c H2O H2O [cytosol] -> pi c Phosphate [cytosol] + adp c ADP C10H12N5O10P2 [cytosol] + h c H+ [cytosol] + lys L c L-Lysine [cytosol]
   Genes: WP_004197296 or WP_014621828 or WP_014621829

78. na1 e⇌na1 c
   na1 e Sodium [extracellular space] <-> na1 c Sodium [cytosol]

79. 3hoxpac_e⇌
   3hoxpac e 3 Hydroxyphenylacetic acid C8H8O3 [extracellular space] -> 3hoxpac_e_3 Hydroxyphenylacetic acid C8H8O3_C8H8O3 [outside]

80. o2 e⇌o2 c
   o2 e O2 O2 [extracellular space] <-> o2 c O2 O2 [cytosol]

81. glyclt_e⇌
   glyclt e Glycolate C2H3O3 [extracellular space] -> glyclt_e_Glycolate C2H3O3_C2H3O3 [outside]

82. xyl D e→xu5p D c
   xyl D e D-Xylose [extracellular space] -> xu5p D c D-Xylulose 5-phosphate [cytosol]

83. pep c+xyl D e→pyr c+xu5p D c
   xyl D e D-Xylose [extracellular space] + pep c Phosphoenolpyruvate [cytosol] -> xu5p D c D-Xylulose 5-phosphate [cytosol] + pyr c Pyruvate [cytosol]

84. atp c+h2o c+ser L e→adp c+h c+pi c+ser L c
   atp c ATP C10H12N5O13P3 [cytosol] + h2o c H2O H2O [cytosol] + ser L e L-Serine [extracellular space] -> pi c Phosphate [cytosol] + adp c ADP C10H12N5O10P2 [cytosol] + h c H+ [cytosol] + ser L c L-Serine [cytosol]

85. atp c+h2o c+glc D e→adp c+glc D c+h c+pi c, EC 3.6.3.17
   glc D e D-Glucose [extracellular space] + atp c ATP C10H12N5O13P3 [cytosol] + h2o c H2O H2O [cytosol] -> pi c Phosphate [cytosol] + adp c ADP C10H12N5O10P2 [cytosol] + h c H+ [cytosol] + glc D c D-Glucose [cytosol]

86. lcts_e⇌
   lcts e Lactose C12H22O11 [extracellular space] -> lcts_e_Lactose C12H22O11_C12H22O11 [outside]

87. arab L e⇌arab L c
   arab L e L-Arabinose [extracellular space] <-> arab L c L-Arabinose [cytosol]

88. ribflv_e⇌
   ribflv e Riboflavin C17H20N4O6 [extracellular space] <-> ribflv_e_Riboflavin C17H20N4O6_C17H20N4O6 [outside]

89. nac e⇌nac c
   nac e Nicotinate [extracellular space] <-> nac c Nicotinate [cytosol]

90. pydxn e⇌pydxn c
   pydxn e Pyridoxine [extracellular space] <-> pydxn c Pyridoxine [cytosol]

91. unknown rbfdeg e⇌
   unknown rbfdeg e Unknown riboflavin degradation product [extracellular space] -> unknown_rbfdeg_e_Unknown riboflavin degradation product_C10H14N2O5 [outside]

92. murein4px4p_e⇌
   murein4px4p e Two disacharide linked murein units, tetrapeptide corsslinked tetrapeptide (A2pm->D-ala) (middle of chain) [extracellular space] -> murein4px4p_e_Two disacharide linked murein units, tetrapeptide corsslinked tetrapeptide (A2pm->D-ala) (middle of chain)_C74H112N14O39 [outside]

93. atp c+h2o c+asn L e→adp c+asn L c+h c+pi c
   asn L e L-Asparagine [extracellular space] + atp c ATP C10H12N5O13P3 [cytosol] + h2o c H2O H2O [cytosol] -> pi c Phosphate [cytosol] + adp c ADP C10H12N5O10P2 [cytosol] + h c H+ [cytosol] + asn L c L-Asparagine [cytosol]

94. atp c+h2o c+mn2 e→adp c+h c+mn2 c+pi c, EC 3.6.3.35
   mn2 e Manganese [extracellular space] + atp c ATP C10H12N5O13P3 [cytosol] + h2o c H2O H2O [cytosol] -> pi c Phosphate [cytosol] + adp c ADP C10H12N5O10P2 [cytosol] + h c H+ [cytosol] + mn2 c Manganese [cytosol]

95. xyl D e⇌xyl D c
   xyl D e D-Xylose [extracellular space] <-> xyl D c D-Xylose [cytosol]

96. unknown rbfdeg e⇌unknown rbfdeg c
   unknown rbfdeg e Unknown riboflavin degradation product [extracellular space] <-> unknown rbfdeg c Unknown riboflavin degradation product [cytosol]

97. ch4s e⇌ch4s c
   ch4s e Methanethiol CH4S [extracellular space] <-> ch4s c Methanethiol CH4S [cytosol]

98. s_e⇌
   s e Sulfur [extracellular space] -> s e Sulfur S [outside]

99. atp c+h2o c+ni2 e→adp c+h c+ni2 c+pi c, EC 3.6.3.24
   ni2 e Nickel [extracellular space] + atp c ATP C10H12N5O13P3 [cytosol] + h2o c H2O H2O [cytosol] -> pi c Phosphate [cytosol] + adp c ADP C10H12N5O10P2 [cytosol] + h c H+ [cytosol] + ni2 c Nickel [cytosol]

100. murein5p5p_e⇌
   murein5p5p e Two linked disacharide pentapeptide murein units (uncrosslinked, middle of chain) [extracellular space] -> murein5p5p_e_Two linked disacharide pentapeptide murein units (uncrosslinked, middle of chain)_C80H124N16O42 [outside]

101. fe3_e⇌
   fe3 e Iron (Fe3+) [extracellular space] <-> fe3_e_Iron (Fe3+)_Fe [outside]

102. udcpdp_e⇌
   udcpdp e Undecaprenyl diphosphate [extracellular space] -> udcpdp_e_Undecaprenyl diphosphate_C55H89O7P2 [outside]

103. glyc3p_e⇌
   glyc3p e Glycerol 3-phosphate [extracellular space] -> glyc3p_e_Glycerol 3-phosphate_C3H7O6P [outside]

104. atp c+h2o c+mobd e→adp c+h c+mobd c+pi c, EC 3.6.3.29
   mobd e Molybdate [extracellular space] + atp c ATP C10H12N5O13P3 [cytosol] + h2o c H2O H2O [cytosol] -> pi c Phosphate [cytosol] + adp c ADP C10H12N5O10P2 [cytosol] + h c H+ [cytosol] + mobd c Molybdate [cytosol]

105. ch4 e⇌ch4 c
   ch4 e Methane [extracellular space] <-> ch4 c Methane [cytosol]

106. pep c+acgam e→acgam6p c+pyr c
   acgam e N-Acetyl-D-glucosamine [extracellular space] + pep c Phosphoenolpyruvate [cytosol] -> pyr c Pyruvate [cytosol] + acgam6p c N-Acetyl-D-glucosamine 6-phosphate [cytosol]

107. ppa_e⇌
   ppa e Propionate (n-C3:0) [extracellular space] -> ppa_e_Propionate (n-C3:0)_C3H5O2 [outside]

108. nh4 e⇌nh4 c
   nh4 e Ammonium [extracellular space] <-> nh4 c Ammonium [cytosol]
   Genes: WP_014621245

109. atp c+h2o c+ca2 e→adp c+ca2 c+h c+pi c, EC 3.6.3.8
   ca2 e Calcium [extracellular space] + atp c ATP C10H12N5O13P3 [cytosol] + h2o c H2O H2O [cytosol] -> pi c Phosphate [cytosol] + adp c ADP C10H12N5O10P2 [cytosol] + h c H+ [cytosol] + ca2 c Calcium [cytosol]
   Genes: WP_014621662 or WP_014621434

110. s e⇌s c
   s e Sulfur [extracellular space] <-> s c Sulfur [cytosol]

111. melib_e⇌
   melib e Melibiose C12H22O11 [extracellular space] -> melib_e_Melibiose C12H22O11_C12H22O11 [outside]

112. dms_e⇌
   dms e Dimethyl sulfide [extracellular space] -> dms_e_Dimethyl sulfide_C2H6S [outside]

113. atp c+h2o c+man e→adp c+h c+man c+pi c
   man e D-Mannose [extracellular space] + atp c ATP C10H12N5O13P3 [cytosol] + h2o c H2O H2O [cytosol] -> man c D-Mannose [cytosol] + pi c Phosphate [cytosol] + adp c ADP C10H12N5O10P2 [cytosol] + h c H+ [cytosol]

114. glyb_e⇌
   glyb e Glycine betaine [extracellular space] -> glyb_e_Glycine betaine_C5H11NO2 [outside]

115. sucr_e⇌
   sucr e Sucrose C12H22O11 [extracellular space] -> sucr_e_Sucrose C12H22O11_C12H22O11 [outside]

116. 2pg_e⇌
   2pg e D-Glycerate 2-phosphate [extracellular space] -> 2pg_e_D-Glycerate 2-phosphate_C3H4O7P [outside]

117. h2o e⇌h2o c
   h2o e H2O H2O [extracellular space] <-> h2o c H2O H2O [cytosol]

118. atp c+h2o c+malt e→adp c+h c+malt c+pi c, EC 3.6.3.19
   malt e Maltose C12H22O11 [extracellular space] + atp c ATP C10H12N5O13P3 [cytosol] + h2o c H2O H2O [cytosol] -> pi c Phosphate [cytosol] + adp c ADP C10H12N5O10P2 [cytosol] + h c H+ [cytosol] + malt c Maltose C12H22O11 [cytosol]

119. atp c+h2o c+zn2 e→adp c+h c+pi c+zn2 c, EC 3.6.3.5
   zn2 e Zinc [extracellular space] + atp c ATP C10H12N5O13P3 [cytosol] + h2o c H2O H2O [cytosol] -> pi c Phosphate [cytosol] + adp c ADP C10H12N5O10P2 [cytosol] + h c H+ [cytosol] + zn2 c Zinc [cytosol]